553199.9 (emmamglass/PATHGENN): C5-Branched dibasic acid metabolism
Organism: Cutibacterium acnes SK137
3 reactions and 3 genes.
The model file names no subsystems; reactions are grouped by the subsystem or pathway that their identifiers have in BiGG, VMH, KEGG or MetaCyc, so a group may be only a fragment of its pathway.
Gene identifiers with a prefix, such as pak:HMPREF0675_4811, appear to be sequence matches in KEGG and can belong to other species.

reaction | equation | compartment | EC | gene rule | PMID
rxn02258_c: Succinyl-CoA:citramalate CoA-transferase | S-Citramalate + Succinyl-CoA ⇌ L-Citramalyl-CoA + Succinate | cytosol | 2.8.3.7 | llg:44548918_02119 | -
rxn01734_c: Succinyl-CoA:citramalate CoA-transferase | Itaconate + Succinyl-CoA ⇌ Itaconyl-CoA + Succinate | cytosol | 2.8.3.20, 2.8.3.7 | llg:44548918_02119 | -
rxn30152_c: Itaconate--CoA ligase (ADP-forming) | ATP + CoA + Itaconate ⇌ ADP + Phosphate + Itaconyl-CoA | cytosol | 6.2.1.5 | pak:HMPREF0675_4811 or pac:PPA1754 | -

Genes: llg:44548918_02119, pak:HMPREF0675_4811, pac:PPA1754